Lactobacillus sp. HMSC061B07 (Tjmoutinho/Lactobacillus): Reactions with no subsystem (part 1 of 2)
Organism: Lactobacillus sp. HMSC061B07
298 reactions and 225 genes.

reaction | equation | compartment | EC | gene rule | PMID
rxn00390_c: N-Acyl-L-aspartate amidohydrolase | H2O + N-Acyl-L-aspartate <-> L-Aspartate + Carboxylic acid | cytosol | 3.5.1.15 | 1739373_._3_._peg_._719 | -
rxn12637_c: aminopeptidase | H2O + gly-asp-L <-> Glycine + L-Aspartate | cytosol | 3.4.13.18 | 1739373_._3_._peg_._1306 or (1739373_._3_._peg_._1966 or 1739373_._3_._peg_._2796) | -
rxn12846_c: Gly-Phe aminopeptidase | H2O + Gly-Phe <-> Glycine + L-Phenylalanine | cytosol | 3.4.11.2 | 1739373_._3_._peg_._1306 or (1739373_._3_._peg_._1966 or 1739373_._3_._peg_._2796) | -
rxn12641_c: aminopeptidase | H2O + L-alanylglycine <-> Glycine + L-Alanine | cytosol | 3.4.13.18 | 1739373_._3_._peg_._1306 or (1739373_._3_._peg_._1966 or 1739373_._3_._peg_._2796) | -
rxn12847_c: Gly-Try aminopeptidase | H2O + Gly-Tyr <-> Glycine + L-Tyrosine | cytosol | 3.4.11.2 | 1739373_._3_._peg_._1306 or (1739373_._3_._peg_._1966 or 1739373_._3_._peg_._2796) | -
rxn12646_c: aminopeptidase | H2O + Gly-Gln <-> Glycine + L-Glutamine | cytosol | 3.4.13.18 | 1739373_._3_._peg_._1306 or (1739373_._3_._peg_._1966 or 1739373_._3_._peg_._2796) | -
rxn12844_c: Gly-Cys aminopeptidase | H2O + Gly-Cys <-> Glycine + L-Cysteine | cytosol | 3.4.11.2 | 1739373_._3_._peg_._1306 or (1739373_._3_._peg_._1966 or 1739373_._3_._peg_._2796) | -
rxn12634_c: methionyl aminopeptidase | H2O + gly-glu-L <-> L-Glutamate + Glycine | cytosol | - | 1739373_._3_._peg_._1306 or (1739373_._3_._peg_._1966 or 1739373_._3_._peg_._2796) | -
rxn01210_c: 10-Formyltetrahydrofolate:L-glutamate ligase (ADP-forming) | ATP + L-Glutamate + 10-Formyltetrahydrofolate -> ADP + Phosphate + H+ + 10-Formyl-THF-L-glutamate | cytosol | 6.3.2.12, 6.3.2.17 | 1739373_._3_._peg_._804 and 1739373_._3_._peg_._804 | -
rxn12640_c: methionyl aminopeptidase | H2O + ala-L-glu-L <-> L-Glutamate + L-Alanine | cytosol | - | 1739373_._3_._peg_._1306 or (1739373_._3_._peg_._1966 or 1739373_._3_._peg_._2796) | -
rxn02339_c: 4-Hydroxy-L-glutamate:2-oxoglutarate aminotransferase | 2-Oxoglutarate + 4-Hydroxy-L-glutamate <-> L-Glutamate + 4-Hydroxy-2-oxoglutarate | cytosol | 2.6.1.23 | 1739373_._3_._peg_._1965 or 1739373_._3_._peg_._3097 | -
rxn00181_c: ATP:L-glutamate 1-phosphotransferase | ATP + L-Glutamate + H+ <-> ADP + L-Glutamyl 1-phosphate | cytosol | 2.7.2.13 | 1739373_._3_._peg_._2408 | -
bio1: GramPositiveBiomass auto biomass | 41.2914 ATP + 0.00793966 NAD + 0.00793966 NADP + 0.00793966 CoA + 0.00793966 FAD + 0.00793966 Pyridoxal phosphate + 0.00793966 S-Adenosyl-L-methionine + 0.261005 L-Glutamate + 0.00793966 Heme + 0.00793966 Mn2+ + 0.409331 Glycine + 0.00793966 Zn2+ + 0.267561 L-Alanine + 0.0424026 GTP + 0.323695 L-Lysine + 0.148326 L-Aspartate + 0.00793966 GSH + 0.00793966 Sulfate + 0.193398 L-Arginine + 0.0261242 CTP + 0.261005 L-Glutamine + 0.216753 L-Serine + 0.00793966 TPP + 0.00793966 Cu2+ + 0.113498 L-Methionine + 0.0282247 UTP + 0.00793966 Ca2+ + 0.0544956 L-Tryptophan + 0.176189 L-Phenylalanine + 41.257 H+ + 0.11104 L-Tyrosine + 0.056954 L-Cysteine + 0.00793966 Tetrahydrofolate + 0.00793966 Cl- + 0.34746 L-Leucine + 0.0143939 dATP + 0.00793966 Putrescine + 0.0819482 L-Histidine + 0.161028 L-Proline + 0.148326 L-Asparagine + 0.00793966 Co2+ + 0.307716 L-Valine + 0.186842 L-Threonine + 0.00793966 Calomide + 0.00793966 10-Formyltetrahydrofolate + 0.00793966 K+ + 0.00793966 Riboflavin + 0.0124805 dGTP + 0.00793966 Mg + 0.00793966 Spermidine + 0.270429 L-Isoleucine + 0.00793966 5-Methyltetrahydrofolate + 0.0124805 dCTP + 0.0143939 TTP + 0.00793966 Siroheme + 0.00180606 Bactoprenyl diphosphate + 0.00793966 Fe2+ + 0.00793966 fe3 + 0.00180606 tcam + 0.00793966 ACP + 0.00793966 2-Demethylmenaquinone 8 + 0.00793966 Menaquinone 8 + 0.00858713 phosphatidylethanolamine dioctadecanoyl + 0.00858713 Phosphatidylglycerol dioctadecanoyl + 0.00793966 Ubiquinone-8 + 0.00180606 Peptidoglycan polymer (n subunits) + 0.00180606 glycerol teichoic acid (n=45), linked, unsubstituted + 0.00180606 glycerol teichoic acid (n=45), linked, D-ala substituted + 0.00180606 glycerol teichoic acid (n=45), linked, glucose substituted + 0.00858713 Diisoheptadecanoylphosphatidylethanolamine + 0.00858713 Dianteisoheptadecanoylphosphatidylethanolamine + 0.00858713 Diisoheptadecanoylphosphatidylglycerol + 0.00858713 Dianteisoheptadecanoylphosphatidylglycerol + 0.00180606 Stearoyllipoteichoic acid (n=24), linked, unsubstituted + 0.00180606 Isoheptadecanoyllipoteichoic acid (n=24), linked, unsubstituted + 0.00180606 Anteisoheptadecanoyllipoteichoic acid (n=24), linked, unsubstituted + 0.00180606 Stearoyllipoteichoic acid (n=24), linked, glucose substituted + 0.00180606 Isoheptadecanoyllipoteichoic acid (n=24), linked, glucose substituted + 0.00180606 Anteisoheptadecanoyllipoteichoic acid (n=24), linked, glucose substituted + 0.00180606 Stearoyllipoteichoic acid (n=24), linked, N-acetyl-D-glucosamine + 0.00180606 Isoheptadecanoyllipoteichoic acid (n=24), linked, N-acetyl-D-glucosamine + 0.00180606 Anteisoheptadecanoyllipoteichoic acid (n=24), linked, N-acetyl-D-glucosamine + 0.00180606 Stearoyllipoteichoic acid (n=24), linked, D-alanine substituted + 0.00180606 Isoheptadecanoyllipoteichoic acid (n=24), linked, D-alanine substituted + 0.00180606 Anteisoheptadecanoyllipoteichoic acid (n=24), linked, D-alanine substituted + 0.00858713 Stearoylcardiolipin (B. subtilis) + 0.00858713 Isoheptadecanoylcardiolipin (B. subtilis) + 0.00858713 Anteisoheptadecanoylcardiolipin (B. subtilis) + Protein biosynthesis + DNA replication + RNA transcription -> 45.354 H2O + 41.257 ADP + 41.2491 Phosphate + 0.184895 PPi + 0.00793966 Dimethylbenzimidazole + 0.00793966 Cobinamide + Biomass + 0.00793966 apo-ACP + 0.00722423 Peptidoglycan polymer (n-1 subunits) | cytosol | - | - | -
rxn10199_c: Peptidoglycan subunit synthesis | Undecaprenyl-diphospho-N-acetylmuramoyl--N-acetylglucosamine-L-ala-D-glu-meso-2-6-diaminopimeloyl-D-ala-D-ala + Peptidoglycan polymer (n-1 subunits) <-> Bactoprenyl diphosphate + Peptidoglycan polymer (n subunits) | cytosol | - | 1739373_._3_._peg_._2701 or 1739373_._3_._peg_._3102 or 1739373_._3_._peg_._417 | -
rxn10194_c: Teichoic acid (unsubstituted) export | Prenol-45n teichoic acid + Peptidoglycan polymer (n-1 subunits) -> H+ + Undecaprenylphosphate + glycerol teichoic acid (n=45), linked, unsubstituted | cytosol | 3.6.3.40 | - | -
rxn10195_c: Teichoic acid (glucose substituted) export | Prenol-45n teichoic acid-glucose substituted + Peptidoglycan polymer (n-1 subunits) -> H+ + Undecaprenylphosphate + glycerol teichoic acid (n=45), linked, glucose substituted | cytosol | 3.6.3.40 | - | -
rxn10196_c: Teichoic acid (D-alanine substituted) export | Prenol-45n teichoic acid-alanine substituted + Peptidoglycan polymer (n-1 subunits) -> H+ + Undecaprenylphosphate + glycerol teichoic acid (n=45), linked, D-ala substituted | cytosol | 3.6.3.40 | - | -
rxn12644_c: methionyl aminopeptidase | H2O + ala-L-Thr-L <-> L-Alanine + L-Threonine | cytosol | - | 1739373_._3_._peg_._1306 or (1739373_._3_._peg_._1966 or 1739373_._3_._peg_._2796) | -
rxn12639_c: aminopeptidase | H2O + Ala-Gln <-> L-Alanine + L-Glutamine | cytosol | 3.4.13.18 | 1739373_._3_._peg_._1306 or (1739373_._3_._peg_._1966 or 1739373_._3_._peg_._2796) | -
rxn12633_c: aminopeptidase | H2O + ala-L-asp-L <-> L-Alanine + L-Aspartate | cytosol | 3.4.13.18 | 1739373_._3_._peg_._1306 or (1739373_._3_._peg_._1966 or 1739373_._3_._peg_._2796) | -
rxn12642_c: aminopeptidase | H2O + Ala-His <-> L-Alanine + L-Histidine | cytosol | 3.4.13.18 | 1739373_._3_._peg_._1306 or (1739373_._3_._peg_._1966 or 1739373_._3_._peg_._2796) | -
rxn12636_c: methionyl aminopeptidase | H2O + H+ + met-L-ala-L <-> L-Alanine + L-Methionine | cytosol | - | 1739373_._3_._peg_._1306 or (1739373_._3_._peg_._1966 or 1739373_._3_._peg_._2796) | -
rxn12635_c: aminopeptidase | H2O + Gly-Met <-> Glycine + L-Methionine | cytosol | 3.4.13.18 | 1739373_._3_._peg_._1306 or (1739373_._3_._peg_._1966 or 1739373_._3_._peg_._2796) | -
rxn12845_c: Gly-Leu aminopeptidase | H2O + Gly-Leu <-> Glycine + L-Leucine | cytosol | 3.4.11.2 | 1739373_._3_._peg_._1306 or (1739373_._3_._peg_._1966 or 1739373_._3_._peg_._2796) | -
rxn03094_c: Glycodeoxycholate amidohydrolase | H2O + Glycodeoxycholate <-> Glycine + Deoxycholate | cytosol | 3.5.1.24 | 1739373_._3_._peg_._1331 | -
rxn12645_c: methionyl aminopeptidase | H2O + gly-asn-L <-> Glycine + L-Asparagine | cytosol | - | 1739373_._3_._peg_._1306 or (1739373_._3_._peg_._1966 or 1739373_._3_._peg_._2796) | -
rxn03095_c: Taurodeoxycholate amidohydrolase | H2O + Taurodeoxycholate <-> Taurine + Deoxycholate | cytosol | 3.5.1.24 | 1739373_._3_._peg_._1331 | -
rxn01854_c: N(alpha)-Benzyloxycarbonyl-L-leucine urethanehydrolase | H2O + H+ + N(alpha)-Benzyloxycarbonyl-L-leucine <-> CO2 + L-Leucine + Phenylcarbinol | cytosol | 3.5.1.64 | 1739373_._3_._peg_._3021 | -
rxn00859_c: L-Histidinol:NAD+ oxidoreductase | H2O + 2 NAD + L-Histidinol <-> 2 NADH + 3 H+ + L-Histidine | cytosol | 1.1.1.23 | 1739373_._3_._peg_._341 | -
rxn09310_c: thiazole phosphate synthesis | ATP + L-Tyrosine + L-Cysteine + 1-deoxy-D-xylulose5-phosphate -> H2O + CO2 + PPi + AMP + L-Alanine + 2 H+ + 4-Methyl-5--2-phosphoethyl-thiazole + 4-Hydroxy-benzylalcohol | cytosol | - | 1739373_._3_._peg_._843 | -
rxn06062_c: O-Acylcarnitine acylhydrolase | H2O + O-Acylcarnitine <-> Carboxylic acid + H+ + Carnitine | cytosol | 3.1.1.28 | 1739373_._3_._peg_._1025 | -
rxn05824_c: Acyl-CoA hydrolase | H2O + Acyl-CoA <-> CoA + Carboxylic acid + 2 H+ | cytosol | 3.1.2.18, 3.1.2.19, 3.1.2.20 | 1739373_._3_._peg_._60 | -
rxn10298_c: palmitoyl-lipoteichoic acid synthesis (n=24), linked, glucose substituted | 24 UDP-glucose + Palmitoyllipoteichoic acid (n=24), linked, unsubstituted <-> 24 UDP + Palmitoyllipoteichoic acid (n=24), linked, glucose substituted | cytosol | 2.4.1.52 | 1739373_._3_._peg_._1962 or 1739373_._3_._peg_._1963 or 1739373_._3_._peg_._3030 or 1739373_._3_._peg_._3031 or 1739373_._3_._peg_._893 or 1739373_._3_._peg_._894 | -
rxn05250_c: FACOAL160(ISO) | ATP + CoA + fa6 -> PPi + AMP + fa6coa | cytosol | 6.2.1.3 | 1739373_._3_._peg_._150 | -
rxn05456_c: 14-methyl-pentadecanoyl-ACP:[acyl-carrier-protein] transferase | CoA + 2 H+ + 14-methyl-pentadecanoyl-ACP <-> fa6coa + ACP | cytosol | 2.3.1.0 | 1739373_._3_._peg_._1777 | -
rxn05457_c: [Acyl-carrier-protein] acetyltransferase | CoA + Myristoyl-ACP <-> Myristoyl-CoA + ACP | cytosol | - | 1739373_._3_._peg_._1777 | -
rxn05459_c: stearyl-ACP:[acyl-carrier-protein] transferase | CoA + H+ + Octodecanoyl-ACP <-> strcoa + ACP | cytosol | 2.3.1.3 | 1739373_._3_._peg_._1777 | -
rxn05453_c: 13-methyl-tetra-decanoyl-ACP:[acyl-carrier-protein] transferase | CoA + 2 H+ + 13-methyl-tetra-decanoyl-ACP <-> fa3coa + ACP | cytosol | 2.3.1.0 | 1739373_._3_._peg_._1777 | -
rxn05358_c: 2-methylbutanoyl-CoA:[acyl-carrier-protein] transferase | 2-Methylbutyryl-CoA + ACP <-> CoA + H+ + 2-methylbutyryl-ACP | cytosol | 2.3.1.0 | 1739373_._3_._peg_._1777 | -
rxn05359_c: 4-methyl-3-oxo-hexanoyl-ACP:malonyl-[acyl-carrier-protein] C-acyltransferase (decarboxylating) | Malonyl-acyl-carrierprotein- + 2-methylbutyryl-ACP -> CO2 + ACP + 4-methyl-3-oxo-hexanoyl-ACP | cytosol | 2.3.1.0 | 1739373_._3_._peg_._1775 and 1739373_._3_._peg_._1780 | -
rxn05408_c: 2-methylpropionyl-CoA:[acyl-carrier-protein] transferase | Isobutyryl-CoA + ACP <-> CoA + H+ + isobutyryl-ACP | cytosol | 2.3.1.0 | 1739373_._3_._peg_._1777 | -
rxn05409_c: 2-methylpropionyl-ACP:malonyl-[acyl-carrier-protein] C-acyltransferase (decarboxylating) | Malonyl-acyl-carrierprotein- + isobutyryl-ACP -> CO2 + ACP + 4-methyl-3-oxo-pentanoyl-ACP | cytosol | 2.3.1.0 | 1739373_._3_._peg_._1775 and 1739373_._3_._peg_._1780 | -
rxn05452_c: 14-methyl-hexa-decanoyl-ACP:[acyl-carrier-protein] transferase | CoA + 2 H+ + 14-methyl-hexa-decanoyl-ACP <-> fa12coa + ACP | cytosol | 2.3.1.0 | 1739373_._3_._peg_._1777 | -
rxn10215_c: anteisoheptadecanoyl-1-acylglycerol-3-phosphate O-acyltransferase | fa12coa + 1-anteisoheptadecanoyl-sn-glycerol 3-phosphate -> CoA + H+ + 1,2-dianteisoheptadecanoyl-sn-glycerol 3-phosphate | cytosol | 2.3.1.51 | - | -
rxn10254_c: anteisoheptadecanoyl-Diacylglycerol kinase | ATP + 1,2-Dianteisoheptadecanoyl-sn-glycerol <-> ADP + 1,2-dianteisoheptadecanoyl-sn-glycerol 3-phosphate | cytosol | 2.7.1.107 | 1739373_._3_._peg_._3065 | -
rxn10221_c: anteisoheptadecanoyl-phosphatidate cytidylyltransferase | CTP + 1,2-dianteisoheptadecanoyl-sn-glycerol 3-phosphate <-> PPi + H+ + CDP-1,2-dianteisoheptadecanoylglycerol | cytosol | 2.7.7.41 | 1739373_._3_._peg_._2861 | -
rxn10260_c: anteisoheptadecanoyl-CDPdiacylglycerol:sn-glycerol-3-phosphate 3-phosphatidyltransferase | Glycerol-3-phosphate + CDP-1,2-dianteisoheptadecanoylglycerol <-> CMP + Dianteisoheptadecanoylphosphatidylglycerophosphate | cytosol | 2.7.8.5 | 1739373_._3_._peg_._1009 | -
rxn10266_c: anteisoheptadecanoyl-Phosphatidylglycerophosphate phosphohydrolase | H2O + Dianteisoheptadecanoylphosphatidylglycerophosphate -> Phosphate + H+ + Dianteisoheptadecanoylphosphatidylglycerol | cytosol | 3.1.3.27 | - | -
rxn10338_c: anteisoheptadecanoyl-cardiolipin synthase | 2 Dianteisoheptadecanoylphosphatidylglycerol -> Glycerol + Anteisoheptadecanoylcardiolipin (B. subtilis) | cytosol | - | - | -
rxn08669_c: Glycerophosphodiester phosphodiesterase (Glycerophosphoglycerol) | H2O + Glycerophosphoglycerol <-> H+ + Glycerol-3-phosphate + Glycerol | cytosol | 3.1.4.46 | 1739373_._3_._peg_._2694 or 1739373_._3_._peg_._421 or 1739373_._3_._peg_._716 or 1739373_._3_._peg_._717 | -
rxn10262_c: isopentadecanoyl-CDPdiacylglycerol:sn-glycerol-3-phosphate 3-phosphatidyltransferase | Glycerol-3-phosphate + CDP-1,2-diisopentadecanoylglycerol <-> CMP + Diisopentadecanoylphosphatidylglycerophosphate | cytosol | 2.7.8.5 | 1739373_._3_._peg_._1009 | -
rxn10263_c: anteisopentadecanoyl-CDPdiacylglycerol:sn-glycerol-3-phosphate 3-phosphatidyltransferase | Glycerol-3-phosphate + CDP-1,2-dianteisopentadecanoylglycerol <-> CMP + Dianteisopentadecanoylphosphatidylglycerophosphate | cytosol | 2.7.8.5 | 1739373_._3_._peg_._1009 | -
rxn09111_c: Phosphatidylglycerol synthase (n-C16:0) | Glycerol-3-phosphate + CDP-1,2-dihexadecanoylglycerol <-> CMP + Phosphatidylglycerophosphate dihexadecanoyl | cytosol | 2.7.8.5 | 1739373_._3_._peg_._1009 | -
rxn09114_c: Phosphatidylglycerol synthase (n-C18:1) | Glycerol-3-phosphate + CDP-1,2-dioctadec-11-enoylglycerol <-> CMP + Phosphatidylglycerophosphate dioctadec-11-enoyl | cytosol | 2.7.8.5 | 1739373_._3_._peg_._1009 | -
rxn10264_c: isohexadecanoyl-CDPdiacylglycerol:sn-glycerol-3-phosphate 3-phosphatidyltransferase | Glycerol-3-phosphate + CDP-1,2-diisohexadecanoylglycerol <-> CMP + Diisohexadecanoylphosphatidylglycerophosphate | cytosol | 2.7.8.5 | 1739373_._3_._peg_._1009 | -
rxn08557_c: glycerol-3-phosphate dehydrogenase (menaquinone-8) | Glycerol-3-phosphate + Menaquinone 8 -> Glycerone-phosphate + Menaquinol 8 | cytosol | 1.1.99.5 | 1739373_._3_._peg_._2259 | -
rxn09113_c: Phosphatidylglycerol synthase (n-C18:0) | Glycerol-3-phosphate + CDP-1,2-dioctadecanoylglycerol <-> CMP + Phosphatidylglycerophosphate dioctadecanoyl | cytosol | 2.7.8.5 | 1739373_._3_._peg_._1009 | -
rxn09110_c: Phosphatidylglycerol synthase (n-C14:1) | Glycerol-3-phosphate + CDP-1,2-ditetradec-7-enoylglycerol <-> CMP + Phosphatidylglycerophosphate ditetradec-7-enoyl | cytosol | 2.7.8.5 | 1739373_._3_._peg_._1009 | -
rxn09109_c: Phosphatidylglycerol synthase (n-C14:0) | Glycerol-3-phosphate + CDP-1,2-ditetradecanoylglycerol <-> CMP + Phosphatidylglycerophosphate ditetradecanoyl | cytosol | 2.7.8.5 | 1739373_._3_._peg_._1009 | -
rxn10259_c: isoheptadecanoyl-CDPdiacylglycerol:sn-glycerol-3-phosphate 3-phosphatidyltransferase | Glycerol-3-phosphate + CDP-1,2-diisoheptadecanoylglycerol <-> CMP + Diisoheptadecanoylphosphatidylglycerophosphate | cytosol | 2.7.8.5 | 1739373_._3_._peg_._1009 | -
rxn10265_c: isoheptadecanoyl-Phosphatidylglycerophosphate phosphohydrolase | H2O + Diisoheptadecanoylphosphatidylglycerophosphate -> Phosphate + H+ + Diisoheptadecanoylphosphatidylglycerol | cytosol | 3.1.3.27 | - | -
rxn10337_c: isoheptadecanoyl-cardiolipin synthase | 2 Diisoheptadecanoylphosphatidylglycerol -> Glycerol + Isoheptadecanoylcardiolipin (B. subtilis) | cytosol | - | - | -
rxn10261_c: isotetradecanoyl-CDPdiacylglycerol:sn-glycerol-3-phosphate 3-phosphatidyltransferase | Glycerol-3-phosphate + CDP-1,2-diisotetradecanoylglycerol <-> CMP + Diisotetradecanoylphosphatidylglycerophosphate | cytosol | 2.7.8.5 | 1739373_._3_._peg_._1009 | -
rxn09108_c: Phosphatidylglycerol synthase (n-C12:0) | Glycerol-3-phosphate + CDP-1,2-didodecanoylglycerol <-> CMP + Phosphatidylglycerophosphate didodecanoyl | cytosol | 2.7.8.5 | 1739373_._3_._peg_._1009 | -
rxn09112_c: Phosphatidylglycerol synthase (n-C16:1) | Glycerol-3-phosphate + CDP-1,2-dihexadec-9-enoylglycerol <-> CMP + Phosphatidylglycerophosphate dihexadec-9-enoyl | cytosol | 2.7.8.5 | 1739373_._3_._peg_._1009 | -
rxn10205_c: isoheptadecanoyl-glycerol-3-phosphate O-acyltransferase | Glycerol-3-phosphate + fa11coa -> CoA + 1-isoheptadecanoyl-sn-glycerol 3-phosphate | cytosol | 2.3.1.15 | - | -
rxn10214_c: isoheptadecanoyl-1-acylglycerol-3-phosphate O-acyltransferase | fa11coa + 1-isoheptadecanoyl-sn-glycerol 3-phosphate -> CoA + H+ + 1,2-diisoheptadecanoyl-sn-glycerol 3-phosphate | cytosol | 2.3.1.51 | - | -
rxn10253_c: isoheptadecanoyl-Diacylglycerol kinase | ATP + 1,2-Diisoheptadecanoyl-sn-glycerol <-> ADP + 1,2-diisoheptadecanoyl-sn-glycerol 3-phosphate | cytosol | 2.7.1.107 | 1739373_._3_._peg_._3065 | -
rxn10220_c: isoheptadecanoyl-phosphatidate cytidylyltransferase | CTP + 1,2-diisoheptadecanoyl-sn-glycerol 3-phosphate <-> PPi + H+ + CDP-1,2-diisoheptadecanoylglycerol | cytosol | 2.7.7.41 | 1739373_._3_._peg_._2861 | -
rxn10226_c: isoheptadecanoyl-CDPdiacylglycerol-serine O-phosphatidyltransferase | L-Serine + CDP-1,2-diisoheptadecanoylglycerol -> CMP + 2 H+ + Diisoheptadecanoylphosphatidylserine | cytosol | 2.7.8.8 | - | -
rxn10232_c: isoheptadecanoyl-phosphatidylserine decarboxylase | 2 H+ + Diisoheptadecanoylphosphatidylserine -> CO2 + Diisoheptadecanoylphosphatidylethanolamine | cytosol | 4.1.1.65 | - | -
rxn10206_c: anteisoheptadecanoyl-glycerol-3-phosphate O-acyltransferase | Glycerol-3-phosphate + fa12coa -> CoA + 1-anteisoheptadecanoyl-sn-glycerol 3-phosphate | cytosol | 2.3.1.15 | - | -
rxn08822_c: Lysophospholipase L2 (2-acylglycerophosphotidate, n-C18:0) | 2 H+ + Glycerol-3-phosphate + ocdca -> H2O + 2-octadecanoyl-sn-glycerol 3-phosphate | cytosol | 3.1.1.5 | - | -
rxn09128_c: Phospholipase A1 (phosphatidate, n-C18:0) (periplasm) | H+ + ocdca + 2-octadecanoyl-sn-glycerol 3-phosphate -> H2O + 1,2-dioctadecanoyl-sn-glycerol 3-phosphate | cytosol | 3.1.1.32 | - | -
rxn08311_c: CDP-diacylglycerol synthetase (n-C18:0) | CTP + 1,2-dioctadecanoyl-sn-glycerol 3-phosphate <-> PPi + H+ + CDP-1,2-dioctadecanoylglycerol | cytosol | 2.7.7.41 | 1739373_._3_._peg_._2861 | -
rxn08299_c: diacylglycerol kinase (n-C18:0) | ATP + 1,2-Diacyl-sn-glycerol dioctadecanoyl <-> ADP + 1,2-dioctadecanoyl-sn-glycerol 3-phosphate | cytosol | 2.7.1.107 | 1739373_._3_._peg_._3065 | -
rxn10227_c: anteisoheptadecanoyl-CDPdiacylglycerol-serine O-phosphatidyltransferase | L-Serine + CDP-1,2-dianteisoheptadecanoylglycerol -> CMP + 2 H+ + Dianteisoheptadecanoylphosphatidylserine | cytosol | 2.7.8.8 | - | -
rxn10233_c: anteisoheptadecanoyl-phosphatidylserine decarboxylase | 2 H+ + Dianteisoheptadecanoylphosphatidylserine -> CO2 + Dianteisoheptadecanoylphosphatidylethanolamine | cytosol | 4.1.1.65 | - | -
rxn05451_c: 12-methyl-tetra-decanoyl-ACP:[acyl-carrier-protein] transferase | CoA + 2 H+ + 12-methyl-tetra-decanoyl-ACP <-> fa4coa + ACP | cytosol | 2.3.1.0 | 1739373_._3_._peg_._1777 | -
rxn05455_c: 12-methyl-tridecanoyl-ACP:[acyl-carrier-protein] transferase | CoA + 2 H+ + 12-methyl-tridecanoyl-ACP <-> fa1coa + ACP | cytosol | 2.3.1.0 | 1739373_._3_._peg_._1777 | -
rxn05454_c: 15-methyl-hexa-decanoyl-ACP:[acyl-carrier-protein] transferase | CoA + 2 H+ + 15-methyl-hexa-decanoyl-ACP <-> fa11coa + ACP | cytosol | 2.3.1.0 | 1739373_._3_._peg_._1777 | -
rxn05383_c: 3-methylbutanoyl-CoA:[acyl-carrier-protein] transferase | Isovaleryl-CoA + ACP <-> CoA + H+ + isovaleryl-ACP | cytosol | 2.3.1.0 | 1739373_._3_._peg_._1777 | -
rxn05384_c: 3-methylbutanoyl-ACP:malonyl-[acyl-carrier-protein] C-acyltransferase (decarboxylating) | Malonyl-acyl-carrierprotein- + isovaleryl-ACP -> CO2 + ACP + 5-methyl-3-oxo-hexanoyl-ACP | cytosol | 2.3.1.0 | 1739373_._3_._peg_._1775 and 1739373_._3_._peg_._1780 | -
rxn05385_c: 5-methyl-3-oxo-hexanoyl-ACP:NADP+ oxidoreductase | NADPH + H+ + 5-methyl-3-oxo-hexanoyl-ACP -> NADP + 5-methyl-3-hydroxy-hexanoyl-ACP | cytosol | 1.1.1.0 | - | -
rxn05386_c: 5-methyl-3-hydroxy-hexanoyl-ACP hydro-lyase | 5-methyl-3-hydroxy-hexanoyl-ACP -> H2O + 5-methyl-trans-hex-2-enoyl-ACP | cytosol | 4.2.1.0 | - | -
rxn05387_c: 5-methyl-trans-hex-2-enoyl-ACP:NADP+ oxidoreductase (A-specific) | NADPH + H+ + 5-methyl-trans-hex-2-enoyl-ACP -> NADP + 5-methyl-hexanoyl-ACP | cytosol | 1.3.1.0 | - | -
rxn05388_c: 5-methyl-hexanoyl-ACP:malonyl-[acyl-carrier-protein] C-acyltransferase (decarboxylating) | Malonyl-acyl-carrierprotein- + 5-methyl-hexanoyl-ACP -> CO2 + ACP + 7-methyl-3-oxo-octanoyl-ACP | cytosol | 2.3.1.0 | 1739373_._3_._peg_._1775 and 1739373_._3_._peg_._1780 | -
rxn05389_c: 7-methyl-3-oxo-octanoyl-ACP:NADP+ oxidoreductase | NADPH + H+ + 7-methyl-3-oxo-octanoyl-ACP -> NADP + 7-methyl-3-hydroxy-octanoyl-ACP | cytosol | 1.1.1.0 | - | -
rxn05390_c: 7-methyl-3-hydroxy-octanoyl-ACP hydro-lyase | 7-methyl-3-hydroxy-octanoyl-ACP -> H2O + 7-methyl-trans-oct-2-enoyl-ACP | cytosol | 4.2.1.0 | - | -
rxn05391_c: 7-methyl-trans-oct-2-enoyl-ACP:NADP+ oxidoreductase (A-specific) | NADPH + H+ + 7-methyl-trans-oct-2-enoyl-ACP -> NADP + 7-methyl-octanoyl-ACP | cytosol | 1.3.1.0 | - | -
rxn05392_c: 7-methyl-octanoyl-ACP:malonyl-[acyl-carrier-protein] C-acyltransferase (decarboxylating) | Malonyl-acyl-carrierprotein- + 7-methyl-octanoyl-ACP -> CO2 + ACP + 9-methyl-3-oxo-decanoyl-ACP | cytosol | 2.3.1.0 | 1739373_._3_._peg_._1775 and 1739373_._3_._peg_._1780 | -
rxn05393_c: 9-methyl-3-oxo-decanoyl-ACP:NADP+ oxidoreductase | NADPH + H+ + 9-methyl-3-oxo-decanoyl-ACP -> NADP + 9-methyl-3-hydroxy-decanoyl-ACP | cytosol | 1.1.1.0 | - | -
rxn05394_c: 9-methyl-3-hydroxy-decanoyl-ACP hydro-lyase | 9-methyl-3-hydroxy-decanoyl-ACP -> H2O + 9-methyl-trans-dec-2-enoyl-ACP | cytosol | 4.2.1.0 | - | -
rxn05395_c: 9-methyl-trans-dec-2-enoyl-ACP:NADP+ oxidoreductase (A-specific) | NADPH + H+ + 9-methyl-trans-dec-2-enoyl-ACP -> NADP + 9-methyl-decanoyl-ACP | cytosol | 1.3.1.0 | - | -
rxn05396_c: 9-methyl-decanoyl-ACP:malonyl-[acyl-carrier-protein] C-acyltransferase (decarboxylating) | Malonyl-acyl-carrierprotein- + 9-methyl-decanoyl-ACP -> CO2 + ACP + 11-methyl-3-oxo-dodecanoyl-ACP | cytosol | 2.3.1.0 | 1739373_._3_._peg_._1775 and 1739373_._3_._peg_._1780 | -
rxn05397_c: 11-methyl-3-oxo-dodecanoyl-ACP:NADP+ oxidoreductase | NADPH + H+ + 11-methyl-3-oxo-dodecanoyl-ACP -> NADP + 11-methyl-3-hydroxy-dodecanoyl-ACP | cytosol | 1.1.1.0 | - | -
rxn05398_c: 11-methyl-3-hydroxy-dodecanoyl-ACP hydro-lyase | 11-methyl-3-hydroxy-dodecanoyl-ACP -> H2O + 11-methyl-trans-dodec-2-enoyl-ACP | cytosol | 4.2.1.0 | - | -
rxn05399_c: 11-methyl-trans-dodec-2-enoyl-ACP:NADP+ oxidoreductase (A-specific) | NADPH + H+ + 11-methyl-trans-dodec-2-enoyl-ACP -> NADP + 11-methyl-dodecanoyl-ACP | cytosol | 1.3.1.0 | - | -
rxn05400_c: 11-methyl-dodecanoyl-ACP:malonyl-[acyl-carrier-protein] C-acyltransferase (decarboxylating) | Malonyl-acyl-carrierprotein- + 11-methyl-dodecanoyl-ACP -> CO2 + ACP + 13-methyl-3-oxo-tetra-decanoyl-ACP | cytosol | 2.3.1.0 | 1739373_._3_._peg_._1775 and 1739373_._3_._peg_._1780 | -
rxn05401_c: 13-methyl-3-oxo-tetra-decanoyl-ACP:NADP+ oxidoreductase | NADPH + H+ + 13-methyl-3-oxo-tetra-decanoyl-ACP -> NADP + 13-methyl-3-hydroxy-tetra-decanoyl-ACP | cytosol | 1.1.1.0 | - | -
rxn05402_c: 13-methyl-3-hydroxy-tetra-decanoyl-ACP hydro-lyase | 13-methyl-3-hydroxy-tetra-decanoyl-ACP -> H2O + 13-methyl-trans-tetra-dec-2-enoyl-ACP | cytosol | 4.2.1.0 | - | -
rxn05443_c: 13-methyl-trans-tetra-dec-2-enoyl-ACP:NAD+ oxidoreductase (A-specific) | NADH + H+ + 13-methyl-trans-tetra-dec-2-enoyl-ACP -> NAD + 13-methyl-tetra-decanoyl-ACP | cytosol | 1.3.1.0 | - | -
rxn05404_c: 13-methyl-tetra-decanoyl-ACP:malonyl-[acyl-carrier-protein] C-acyltransferase (decarboxylating) | Malonyl-acyl-carrierprotein- + 13-methyl-tetra-decanoyl-ACP -> CO2 + ACP + 15-methyl-3-oxo-hexa-decanoyl-ACP | cytosol | 2.3.1.0 | 1739373_._3_._peg_._1775 and 1739373_._3_._peg_._1780 | -
rxn05405_c: 15-methyl-3-oxo-hexa-decanoyl-ACP:NADP+ oxidoreductase | NADPH + H+ + 15-methyl-3-oxo-hexa-decanoyl-ACP -> NADP + 15-methyl-3-hydroxy-hexa-decanoyl-ACP | cytosol | 1.1.1.0 | - | -
rxn05406_c: 15-methyl-3-hydroxy-hexa-decanoyl-ACP hydro-lyase | 15-methyl-3-hydroxy-hexa-decanoyl-ACP -> H2O + 15-methyl-trans-hexa-dec-2-enoyl-ACP | cytosol | 4.2.1.0 | - | -
rxn05444_c: 15-methyl-trans-hexa-dec-2-enoyl-ACP:NAD+ oxidoreductase (A-specific) | NADH + H+ + 15-methyl-trans-hexa-dec-2-enoyl-ACP -> NAD + 15-methyl-hexa-decanoyl-ACP | cytosol | 1.3.1.0 | - | -
rxn05360_c: 4-methyl-3-oxo-hexanoyl-ACP:NADP+ oxidoreductase | NADPH + H+ + 4-methyl-3-oxo-hexanoyl-ACP -> NADP + 4-methyl-3-hydroxy-hexanoyl-ACP | cytosol | 1.1.1.0 | - | -
rxn05361_c: 4-methyl-3-hydroxy-hexanoyl-ACP hydro-lyase | 4-methyl-3-hydroxy-hexanoyl-ACP -> H2O + 4-methyl-trans-hex-2-enoyl-ACP | cytosol | 4.2.1.0 | - | -
rxn05362_c: 4-methyl-trans-hex-2-enoyl-ACP:NADP+ oxidoreductase (A-specific) | NADPH + H+ + 4-methyl-trans-hex-2-enoyl-ACP -> NADP + 4-methyl-hexanoyl-ACP | cytosol | 1.3.1.0 | - | -
rxn05363_c: 4-methyl-hexanoyl-ACP:malonyl-[acyl-carrier-protein] C-acyltransferase (decarboxylating) | Malonyl-acyl-carrierprotein- + 4-methyl-hexanoyl-ACP -> CO2 + ACP + 6-methyl-3-oxo-octanoyl-ACP | cytosol | 2.3.1.0 | 1739373_._3_._peg_._1775 and 1739373_._3_._peg_._1780 | -
rxn05364_c: 6-methyl-3-oxo-octanoyl-ACP:NADP+ oxidoreductase | NADPH + H+ + 6-methyl-3-oxo-octanoyl-ACP -> NADP + 6-methyl-3-hydroxy-octanoyl-ACP | cytosol | 1.1.1.0 | - | -
rxn05365_c: 6-methyl-3-hydroxy-octanoyl-ACP hydro-lyase | 6-methyl-3-hydroxy-octanoyl-ACP -> H2O + 6-methyl-trans-oct-2-enoyl-ACP | cytosol | 4.2.1.0 | - | -
rxn05366_c: 6-methyl-trans-oct-2-enoyl-ACP:NADP+ oxidoreductase (A-specific) | NADPH + H+ + 6-methyl-trans-oct-2-enoyl-ACP -> NADP + 6-methyl-octanoyl-ACP | cytosol | 1.3.1.0 | - | -
rxn05367_c: 6-methyl-octanoyl-ACP:malonyl-[acyl-carrier-protein] C-acyltransferase (decarboxylating) | Malonyl-acyl-carrierprotein- + 6-methyl-octanoyl-ACP -> CO2 + ACP + 8-methyl-3-oxo-decanoyl-ACP | cytosol | 2.3.1.0 | 1739373_._3_._peg_._1775 and 1739373_._3_._peg_._1780 | -
rxn05368_c: 8-methyl-3-oxo-decanoyl-ACP:NADP+ oxidoreductase | NADPH + H+ + 8-methyl-3-oxo-decanoyl-ACP -> NADP + 8-methyl-3-hydroxy-decanoyl-ACP | cytosol | 1.1.1.0 | - | -
rxn05369_c: 8-methyl-3-hydroxy-decanoyl-ACP hydro-lyase | 8-methyl-3-hydroxy-decanoyl-ACP -> H2O + 8-methyl-trans-dec-2-enoyl-ACP | cytosol | 4.2.1.0 | - | -
rxn05370_c: 8-methyl-trans-dec-2-enoyl-ACP:NADP+ oxidoreductase (A-specific) | NADPH + H+ + 8-methyl-trans-dec-2-enoyl-ACP -> NADP + 8-methyl-decanoyl-ACP | cytosol | 1.3.1.0 | - | -
rxn05371_c: 8-methyl-decanoyl-ACP:malonyl-[acyl-carrier-protein] C-acyltransferase (decarboxylating) | Malonyl-acyl-carrierprotein- + 8-methyl-decanoyl-ACP -> CO2 + ACP + 10-methyl-3-oxo-dodecanoyl-ACP | cytosol | 2.3.1.0 | 1739373_._3_._peg_._1775 and 1739373_._3_._peg_._1780 | -
rxn05372_c: 10-methyl-3-oxo-dodecanoyl-ACP:NADP+ oxidoreductase | NADPH + H+ + 10-methyl-3-oxo-dodecanoyl-ACP -> NADP + 10-methyl-3-hydroxy-dodecanoyl-ACP | cytosol | 1.1.1.0 | - | -
rxn05373_c: 10-methyl-3-hydroxy-dodecanoyl-ACP hydro-lyase | 10-methyl-3-hydroxy-dodecanoyl-ACP -> H2O + 10-methyl-trans-dodec-2-enoyl-ACP | cytosol | 4.2.1.0 | - | -
rxn05374_c: 10-methyl-trans-dodec-2-enoyl-ACP:NADP+ oxidoreductase (A-specific) | NADPH + H+ + 10-methyl-trans-dodec-2-enoyl-ACP -> NADP + 10-methyl-dodecanoyl-ACP | cytosol | 1.3.1.0 | - | -
rxn05375_c: 10-methyl-dodecanoyl-ACP:malonyl-[acyl-carrier-protein] C-acyltransferase (decarboxylating) | Malonyl-acyl-carrierprotein- + 10-methyl-dodecanoyl-ACP -> CO2 + ACP + 12-methyl-3-oxo-tetra-decanoyl-ACP | cytosol | 2.3.1.0 | 1739373_._3_._peg_._1775 and 1739373_._3_._peg_._1780 | -
rxn05376_c: 12-methyl-3-oxo-tetra-decanoyl-ACP:NADP+ oxidoreductase | NADPH + H+ + 12-methyl-3-oxo-tetra-decanoyl-ACP -> NADP + 12-methyl-3-hydroxy-tetra-decanoyl-ACP | cytosol | 1.1.1.0 | - | -
rxn05377_c: 12-methyl-3-hydroxy-tetra-decanoyl-ACP hydro-lyase | 12-methyl-3-hydroxy-tetra-decanoyl-ACP -> H2O + 12-methyl-trans-tetra-dec-2-enoyl-ACP | cytosol | 4.2.1.0 | - | -
rxn05437_c: 12-methyl-trans-tetra-dec-2-enoyl-ACP:NAD+ oxidoreductase (A-specific) | NADH + H+ + 12-methyl-trans-tetra-dec-2-enoyl-ACP -> NAD + 12-methyl-tetra-decanoyl-ACP | cytosol | 1.3.1.0 | - | -
rxn05379_c: 12-methyl-tetra-decanoyl-ACP:malonyl-[acyl-carrier-protein] C-acyltransferase (decarboxylating) | Malonyl-acyl-carrierprotein- + 12-methyl-tetra-decanoyl-ACP -> CO2 + ACP + 14-methyl-3-oxo-hexa-decanoyl-ACP | cytosol | 2.3.1.0 | 1739373_._3_._peg_._1775 and 1739373_._3_._peg_._1780 | -
rxn05380_c: 14-methyl-3-oxo-hexa-decanoyl-ACP:NADP+ oxidoreductase | NADPH + H+ + 14-methyl-3-oxo-hexa-decanoyl-ACP -> NADP + 14-methyl-3-hydroxy-hexa-decanoyl-ACP | cytosol | 1.1.1.0 | - | -
rxn05381_c: 14-methyl-3-hydroxy-hexa-decanoyl-ACP hydro-lyase | 14-methyl-3-hydroxy-hexa-decanoyl-ACP -> H2O + 14-methyl-trans-hexa-dec-2-enoyl-ACP | cytosol | 4.2.1.0 | - | -
rxn05438_c: 14-methyl-trans-hexa-dec-2-enoyl-ACP:NAD+ oxidoreductase (A-specific) | NADH + H+ + 14-methyl-trans-hexa-dec-2-enoyl-ACP -> NAD + 14-methyl-hexa-decanoyl-ACP | cytosol | 1.3.1.0 | - | -
rxn13783_c: DNA replication | -> DNA replication | cytosol | - | (1739373_._3_._peg_._1568 or 1739373_._3_._peg_._1570 or 1739373_._3_._peg_._1575 or 1739373_._3_._peg_._968) and 1739373_._3_._peg_._1170 and 1739373_._3_._peg_._1180 and 1739373_._3_._peg_._1181 and 1739373_._3_._peg_._1188 and 1739373_._3_._peg_._1223 and 1739373_._3_._peg_._1272 and 1739373_._3_._peg_._1576 and 1739373_._3_._peg_._1577 and 1739373_._3_._peg_._1581 and 1739373_._3_._peg_._1582 and 1739373_._3_._peg_._1909 and 1739373_._3_._peg_._1915 and 1739373_._3_._peg_._2734 and 1739373_._3_._peg_._2812 and 1739373_._3_._peg_._2833 and 1739373_._3_._peg_._336 and 1739373_._3_._peg_._337 and 1739373_._3_._peg_._771 | -
rxn03046_c: ATP:guanidinoethyyl-methyl-phosphate phosphotransferase | ATP + Guanidinoethyl methyl phosphate <-> ADP + H+ + N'-Phosphoguanidinoethyl methyl phosphate | cytosol | 2.7.3.7 | 1739373_._3_._peg_._2976 | -
rxn00771_c: ATP:D-ribose-5-phosphate 1-phosphotransferase | ATP + H+ + ribose-5-phosphate <-> ADP + Ribose 1,5-bisphosphate | cytosol | 2.7.1.18 | 1739373_._3_._peg_._2527 | -
rxn10304_c: isopentadecanoyl-lipoteichoic acid synthesis (n=24), linked, glucose substituted | 24 UDP-glucose + Isopentadecanoyllipoteichoic acid (n=24), linked, unsubstituted <-> 24 UDP + Isopentadecanoyllipoteichoic acid (n=24), linked, glucose substituted | cytosol | 2.4.1.52 | 1739373_._3_._peg_._1962 or 1739373_._3_._peg_._1963 or 1739373_._3_._peg_._3030 or 1739373_._3_._peg_._3031 or 1739373_._3_._peg_._893 or 1739373_._3_._peg_._894 | -
rxn03463_c: rxn03463 | CMP-N-acetylneuraminate + GT1a <-> CMP + H+ + GQ1 | cytosol | 2.4.99.8 | 1739373_._3_._peg_._2803 | -
rxn03465_c: Acylneuraminyl hydrolase | Neu5Ac + GT1b <-> H2O + GQ1 | cytosol | 3.2.1.18 | 1739373_._3_._peg_._2303 | -
rxn00816_c: Lactose galactohydrolase | H2O + LACT <-> D-Glucose + Galactose | cytosol | 3.2.1.108, 3.2.1.23 | 1739373_._3_._peg_._396 or 1739373_._3_._peg_._1957 or 1739373_._3_._peg_._395 or 1739373_._3_._peg_._1957 | -
rxn08934_c: Maltodextrin glucosidase (maltopentaose) | H2O + Maltopentaose <-> D-Glucose + Maltotetraose | cytosol | - | 1739373_._3_._peg_._2057 or 1739373_._3_._peg_._2058 or 1739373_._3_._peg_._2901 | -
rxn00013_c: D-Glucose-1-phosphate:D-glucose-1-phosphate 6-phosphotransferase | 2 H+ + 2 Glucose-1-phosphate <-> D-Glucose + D-glucose-1,6-biphosphate | cytosol | 2.7.1.41 | 1739373_._3_._peg_._1526 or 1739373_._3_._peg_._2885 | -
rxn08935_c: Maltodextrin glucosidase (maltohexaose) | H2O + Maltohexaose <-> D-Glucose + Maltopentaose | cytosol | - | 1739373_._3_._peg_._2057 or 1739373_._3_._peg_._2058 or 1739373_._3_._peg_._2901 | -
rxn08933_c: Maltodextrin glucosidase (maltotetraose) | H2O + Maltotetraose <-> D-Glucose + Amylotriose | cytosol | - | 1739373_._3_._peg_._2057 or 1739373_._3_._peg_._2058 or 1739373_._3_._peg_._2901 | -
rxn00223_c: D-glucose aldose-ketose-isomerase | D-Glucose <-> D-Fructose | cytosol | 5.3.1.5 | 1739373_._3_._peg_._1343 or 1739373_._3_._peg_._2558 | -
rxn08936_c: Maltodextrin glucosidase (maltoheptaose) | H2O + Maltoheptaose <-> D-Glucose + Maltohexaose | cytosol | - | 1739373_._3_._peg_._2057 or 1739373_._3_._peg_._2058 or 1739373_._3_._peg_._2901 | -
rxn09978_c: beta-glucosidase (methyl-alpha-D-glucoside) | H2O + alpha-Methyl-D-glucoside <-> D-Glucose + Methanol | cytosol | 3.2.1.21 | 1739373_._3_._peg_._2303 | -
rxn09979_c: beta-glucosidase | H2O + beta-Methylglucoside <-> D-Glucose + Methanol | cytosol | 3.2.1.21 | 1739373_._3_._peg_._2303 | -
rxn03462_c: Gal-beta1->3GalNAc-beta1->4Gal-beta1->4Glc-beta1->1'Cer galactohydrolase | H2O + GA1 <-> Galactose + GA2 | cytosol | 3.2.1.23 | 1739373_._3_._peg_._1957 | -
rxn06752_c: rxn06752 | H2O + GM2 <-> Neu5Ac + GA2 | cytosol | 3.2.1.18 | 1739373_._3_._peg_._2303 | -
rxn06394_c: rxn06394 | Neu5Ac + LacCer <-> H2O + GM3 | cytosol | 3.2.1.18 | 1739373_._3_._peg_._2303 | -
rxn03467_c: rxn03467 | H2O + GT1b <-> Neu5Ac + GD1b | cytosol | 3.2.1.18 | 1739373_._3_._peg_._2303 | -
rxn06760_c: rxn06760 | Neu5Ac + GM1 <-> H2O + GD1a | cytosol | 3.2.1.18 | 1739373_._3_._peg_._2303 | -
rxn03185_c: rxn03185 | CMP-N-acetylneuraminate + GD1a <-> CMP + H+ + GT1b | cytosol | 2.4.99.8 | 1739373_._3_._peg_._2803 | -
rxn06759_c: rxn06759 | CMP-N-acetylneuraminate + GM1 <-> CMP + H+ + GD1b | cytosol | 2.4.99.8 | 1739373_._3_._peg_._2803 | -
rxn05814_c: ATP:nucleoside-phosphate phosphotransferase | ATP + Nucleoside phosphate <-> ADP + NDP | cytosol | 2.7.4.4 | 1739373_._3_._peg_._2809 | -